adenosine ribonucleotides de novo biosynthesis in an organism or community that the file does not name
Subsystem of Cecum.out.p_ctg.gfa.seq.fa.len.linear.fa.bin.510 (ParkinsonLab/ChickenGIT_modeling), a genome-scale metabolic model of an organism or community that the file does not name. It holds 5 reactions and 3 genes.

reaction | equation | compartment | EC | gene rule | PMID
rxn00097_c0: ATP:AMP phosphotransferase | H+ + ATP + AMP ⇌ 2 ADP | cytosol | 2.7.4.3 | sequence_2_219546_220184 | -
rxn00838_c0: IMP:L-aspartate ligase (GDP-forming) | GTP + L-Aspartate + IMP → Phosphate + 2 H+ + GDP + Adenylosuccinate | cytosol | 6.3.4.4 | sequence_2_234252_232921 | -
rxn00800_c0: N6-(1,2-dicarboxyethyl)AMP AMP-lyase (fumarate-forming) | Adenylosuccinate ⇌ AMP + Fumarate | cytosol | 4.3.2.2 | sequence_2_607423_608838 | -
rxn03136_c0: 1-(5'-Phosphoribosyl)-5-amino-4-(N-succinocarboxamide)-imidazole AMP-lyase | SAICAR ⇌ H+ + Fumarate + AICAR | cytosol | 4.3.2.2 | sequence_2_607423_608838 | -
rxn01127_c0: ATP:dAMP phosphotransferase | H+ + ATP + dAMP ⇌ ADP + dADP | cytosol | 2.7.4.3 | sequence_2_219546_220184 | -